Vitamin B6 metabolism in Enterococcus faecalis 7330257 1
Subsystem of AGORA2 Enterococcus faecalis 7330257 1, a genome-scale metabolic model of Enterococcus faecalis 7330257 1, version 2.01. It holds 3 reactions and 4 genes.

1. 4-Hydroxy-L-threonine synthase (4HTHRS), EC 4.2.3.1
   H2O + O-Phospho-4-hydroxy-L-threonine => 4-Hydroxy-L-threonine + phosphate  (cytosol)
   Genes: Q9W_RS08950
   MetaNetX MNXR239

2. Erythronate 4-phosphate (4per) dehydrogenase (PERD), EC 1.1.1.290
   4-Phospho-D-erythronate + NAD+ <=> H+ + NADH + 2-Oxo-3-hydroxy-4-phosphobutanoate  (cytosol)
   Genes: 1151201.3.2432_4.peg
   MetaNetX MNXR4160

3. Pyridoxal Kinase (PYDXK), EC 2.7.1.35
   ATP + Pyridoxal => ADP + H+ + Pyridoxal 5-phosphate  (cytosol)
   Genes: 1151201.3.2736_12.peg or 1151201.3.751_12.peg
   Rhea 10227; KEGG R00174; MetaNetX MNXR103361

Genes: Q9W_RS08950, 1151201.3.2432_4.peg, 1151201.3.2736_12.peg, 1151201.3.751_12.peg